# Phenylalanine, tyrosine and tryptophan biosynthesis - Paenibacillus sp. YPG26
KEGG pathway payg00400
Organism: Paenibacillus sp. YPG26 (Prokaryotes > Bacteria > Bacilli > Paenibacillus)
Projected from a reference pathway through KEGG orthologs, so not all of it need apply to this organism.
Only part of this genome's gene assignments is listed here.
Class: Metabolism > Amino acid metabolism

Shikimate pathway, phosphoenolpyruvate + erythrose-4P => chorismate (module M00022, complete in this genome)
(1) Phosphoenolpyruvate + D-Erythrose 4-phosphate => 2-Dehydro-3-deoxy-D-arabino-heptonate 7-phosphate. Phosphoenolpyruvate + D-Erythrose 4-phosphate + H2O <=> 2-Dehydro-3-deoxy-D-arabino-heptonate 7-phosphate + Orthophosphate (R01826, EC 2.5.1.54). Catalysed by 3-deoxy-7-phosphoheptulonate synthase: aroF (LDO05_14165).
(2) 2-Dehydro-3-deoxy-D-arabino-heptonate 7-phosphate => 3-Dehydroquinate. 2-Dehydro-3-deoxy-D-arabino-heptonate 7-phosphate <=> 3-Dehydroquinate + Orthophosphate (R03083, EC 4.2.3.4). Catalysed by 3-dehydroquinate synthase: aroB (LDO05_08485).
(3) 3-Dehydroquinate <=> 3-Dehydroshikimate. 3-Dehydroquinate <=> 3-Dehydroshikimate + H2O (R03084, EC 4.2.1.10). Catalysed by 3-dehydroquinate dehydratase II: aroQ (LDO05_07910).
(4) 3-Dehydroshikimate <=> Shikimate. Reaction R02413.
(5) Shikimate => Shikimate 3-phosphate. Reaction R02412.
(6) Shikimate 3-phosphate <=> 5-O-(1-Carboxyvinyl)-3-phosphoshikimate. Phosphoenolpyruvate + Shikimate 3-phosphate <=> Orthophosphate + 5-O-(1-Carboxyvinyl)-3-phosphoshikimate (R03460, EC 2.5.1.19). Catalysed by 3-phosphoshikimate 1-carboxyvinyltransferase: aroA (LDO05_07370).
(7) 5-O-(1-Carboxyvinyl)-3-phosphoshikimate => Chorismate. 5-O-(1-Carboxyvinyl)-3-phosphoshikimate <=> Chorismate + Orthophosphate (R01714, EC 4.2.3.5). Catalysed by chorismate synthase: aroC (LDO05_08480).

Phenylalanine biosynthesis, chorismate => phenylpyruvate => phenylalanine (module M00024, partly present)
(1) Chorismate <=> Prephenate (R01715, EC 5.4.99.5). Catalysed by chorismate mutase: aroH (LDO05_08490).
(2) Prephenate => Phenylpyruvate. Prephenate <=> Phenylpyruvate + H2O + CO2 (R01373, EC 4.2.1.51). Catalysed by prephenate dehydratase: pheA (LDO05_05580).
(3) Phenylpyruvate <=> L-Phenylalanine. L-Phenylalanine + 2-Oxoglutarate <=> Phenylpyruvate + L-Glutamate (R00694, EC 2.6.1.9). Catalysed by histidinol-phosphate aminotransferase: hisC (LDO05_08525).

Further reactions
Chorismate => Anthranilate. Chorismate + Ammonia <=> Anthranilate + Pyruvate + H2O (R00985, EC 4.1.3.27). Catalysed by anthranilate synthase component I: trpE (LDO05_08495).
Chorismate => Anthranilate. Chorismate + L-Glutamine <=> Anthranilate + Pyruvate + L-Glutamate (R00986, EC 4.1.3.27). Catalysed by anthranilate synthase component I: trpE.
Indoleglycerol phosphate <=> L-Tryptophan. L-Serine + Indoleglycerol phosphate <=> L-Tryptophan + D-Glyceraldehyde 3-phosphate + H2O (R02722, EC 4.2.1.20). Catalysed by tryptophan synthase alpha chain: trpA (LDO05_08520), trpA (LDO05_10160).
3-(4-Hydroxyphenyl)pyruvate <=> L-Tyrosine. L-Tyrosine + 2-Oxoglutarate <=> 3-(4-Hydroxyphenyl)pyruvate + L-Glutamate (R00734, EC 2.6.1.9). Catalysed by histidinol-phosphate aminotransferase: hisC.
L-Arogenate => L-Phenylalanine. L-Arogenate <=> L-Phenylalanine + H2O + CO2 (R00691, EC 4.2.1.51). Catalysed by prephenate dehydratase: pheA.
Indoleglycerol phosphate <=> Indole. Indoleglycerol phosphate <=> Indole + D-Glyceraldehyde 3-phosphate (R02340, EC 4.2.1.20). Catalysed by tryptophan synthase alpha chain: trpA.
Indole => L-Tryptophan. L-Serine + Indole <=> L-Tryptophan + H2O (R00674, EC 4.2.1.20). Catalysed by tryptophan synthase alpha chain: trpA.

Modules complete in this genome
Shikimate pathway, phosphoenolpyruvate + erythrose-4P => chorismate (M00022)
